3,8-divinyl-chlorophyllide a biosynthesis III (aerobic, light independent) in an organism or community that the file does not name
Subsystem of SGB_006 (petemeng/metagenomics-best-practices), a genome-scale metabolic model of an organism or community that the file does not name. It holds 7 reactions and 2 genes.

- 4 H+ + UroporphyrinogenIII → 4 CO2 + CoproporphyrinogenIII in the cytosol. Uroporphyrinogen-III carboxy-lyase (EC 4.1.1.37), encoded by SGB_006__k141_34136_1. KEGG R03197; MetaNetX MNXR105140.
- 2 H+ + O2 + CoproporphyrinogenIII → 2 H2O + 2 CO2 + ProtoporphyrinogenIX in the cytosol. Coproporphyrinogen:oxygen oxidoreductase(decarboxylating) (EC 1.3.3.3), encoded by SGB_006__k141_14768_6. KEGG R03220; MetaNetX MNXR96880.
- 3 O2 + 2 ProtoporphyrinogenIX → 6 H2O + 2 Protoporphyrin in the cytosol. Protoporphyrinogen-IX:oxygen oxidoreductase (EC 1.3.3.4), no gene assigned.
- 1.5 O2 + ProtoporphyrinogenIX → 3 H2O + Protoporphyrin in the cytosol. protoporphyrinogen oxidase (aerobic) (EC 1.3.3.4), no gene assigned.
- 3 Fumarate + ProtoporphyrinogenIX → Protoporphyrin + 3 Succinate in the cytosol. protoporphyrinogen oxidase (anaerobic) (EC 1.3.3.4), no gene assigned.
- 2 H+ + 2 O2 + CoproporphyrinogenIII → 2 CO2 + 2 H2O2 + ProtoporphyrinogenIX in the cytosol. coproporphyrinogen oxidase (EC 1.3.3.3), encoded by SGB_006__k141_14768_6.
- 4 H+ + UroporphyrinogenI → 4 CO2 + CoproporphyrinogenI in the cytosol. Uroporphyrinogen I carboxy-lyase (EC 4.1.1.37), encoded by SGB_006__k141_34136_1. KEGG R04972; MetaNetX MNXR105141.

Genes: SGB_006__k141_34136_1, SGB_006__k141_14768_6